bin23.mdl (vicru93/Community-scale-metabolic-modelling-in-AD): Reactions with no subsystem
Organism: an organism or community that the file does not name
107 reactions and 228 genes.

1. FACOAL160(ISO), EC 6.2.1.3
   ATP + CoA + fa6 => PPi + AMP + fa6coa  (cytosol)
   Genes: PetrimonasSp_IBARAKI.CDS.942_mRNA and PetrimonasSp_IBARAKI.CDS.942 and PetrimonasSp_IBARAKI.CDS.1687 and PetrimonasSp_IBARAKI.CDS.1126_mRNA and PetrimonasSp_IBARAKI.CDS.1126 and PetrimonasSp_IBARAKI.CDS.1687_mRNA
   MetaNetX MNXR134818

2. isohexadecanoyl-phosphatidate cytidylyltransferase, EC 2.7.7.41
   CTP + 1,2-diisohexadecanoyl-sn-glycerol 3-phosphate => PPi + H+ + CDP-1,2-diisohexadecanoylglycerol  (cytosol)
   Genes: PetrimonasSp_IBARAKI.CDS.657_mRNA and PetrimonasSp_IBARAKI.CDS.657
   MetaNetX MNXR136221

3. isohexadecanoyl-CDPdiacylglycerol-serine O-phosphatidyltransferase, EC 2.7.8.8
   L-Serine + CDP-1,2-diisohexadecanoylglycerol => CMP + 2 H+ + Diisohexadecanoylphosphatidylserine  (cytosol)
   Genes: PetrimonasSp_IBARAKI.CDS.1741_mRNA and PetrimonasSp_IBARAKI.CDS.1741
   MetaNetX MNXR136227

4. isohexadecanoyl-phosphatidylserine decarboxylase, EC 4.1.1.65
   2 H+ + Diisohexadecanoylphosphatidylserine => CO2 + Diisohexadecanoylphosphatidylethanolamine  (cytosol)
   Genes: PetrimonasSp_IBARAKI.CDS.1740_mRNA and PetrimonasSp_IBARAKI.CDS.1740
   MetaNetX MNXR136233

5. isohexadecanoyl-CDPdiacylglycerol:sn-glycerol-3-phosphate 3-phosphatidyltransferase, EC 2.7.8.5
   Glycerol-3-phosphate + CDP-1,2-diisohexadecanoylglycerol <=> CMP + Diisohexadecanoylphosphatidylglycerophosphate  (cytosol)
   Genes: PetrimonasSp_IBARAKI.CDS.2432_mRNA and PetrimonasSp_IBARAKI.CDS.2432
   MetaNetX MNXR136260

6. Gly-Phe aminopeptidase, EC 3.4.11.2
   H2O + Gly-Phe <=> Glycine + L-Phenylalanine  (cytosol)
   Genes: PetrimonasSp_IBARAKI.CDS.1581 and PetrimonasSp_IBARAKI.CDS.1581_mRNA
   MetaNetX MNXR100357

7. aminopeptidase, EC 3.4.13.18
   H2O + L-alanylglycine <=> Glycine + L-Alanine  (cytosol)
   Genes: PetrimonasSp_IBARAKI.CDS.1581 and PetrimonasSp_IBARAKI.CDS.1581_mRNA
   Rhea 36468; MetaNetX MNXR123346

8. Gly-Try aminopeptidase, EC 3.4.11.2
   H2O + Gly-Tyr <=> Glycine + L-Tyrosine  (cytosol)
   Genes: PetrimonasSp_IBARAKI.CDS.1581 and PetrimonasSp_IBARAKI.CDS.1581_mRNA
   MetaNetX MNXR129847

9. aminopeptidase, EC 3.4.13.18
   H2O + Gly-Gln <=> Glycine + L-Glutamine  (cytosol)
   Genes: PetrimonasSp_IBARAKI.CDS.1581 and PetrimonasSp_IBARAKI.CDS.1581_mRNA
   Rhea 37316; MetaNetX MNXR123351

10. Gly-Cys aminopeptidase, EC 3.4.11.2
   H2O + Gly-Cys <=> Glycine + L-Cysteine  (cytosol)
   Genes: PetrimonasSp_IBARAKI.CDS.1581 and PetrimonasSp_IBARAKI.CDS.1581_mRNA
   MetaNetX MNXR137157

11. Protein synthesis (B. subtilis)
   0.493258 L-Glutamate + 27.0994 H2O + 34.842 ATP + 0.773571 Glycine + 0.505647 L-Alanine + 0.611733 L-Lysine + 0.280313 L-Aspartate + 0.365491 L-Arginine + 0.493258 L-Glutamine + 0.409629 L-Serine + 0.214494 L-Methionine + 0.102988 L-Tryptophan + 0.332968 L-Phenylalanine + 0.209848 L-Tyrosine + 0.107634 L-Cysteine + 0.656645 L-Leucine + 0.154869 L-Histidine + 0.304318 L-Proline + 0.280313 L-Asparagine + 0.581533 L-Valine + 0.353101 L-Threonine + 0.511068 L-Isoleucine => Protein + 34.842 ADP + 34.842 Phosphate + 34.842 H+  (cytosol)
   Genes: PetrimonasSp_IBARAKI.CDS.1411 and PetrimonasSp_IBARAKI.CDS.496 and PetrimonasSp_IBARAKI.CDS.2030 and PetrimonasSp_IBARAKI.CDS.498 and PetrimonasSp_IBARAKI.CDS.1411_mRNA and PetrimonasSp_IBARAKI.CDS.1443_mRNA and PetrimonasSp_IBARAKI.CDS.1972_mRNA and PetrimonasSp_IBARAKI.CDS.1410_mRNA and PetrimonasSp_IBARAKI.CDS.837_mRNA and PetrimonasSp_IBARAKI.CDS.1973_mRNA and PetrimonasSp_IBARAKI.CDS.1972 and PetrimonasSp_IBARAKI.CDS.1179_mRNA and PetrimonasSp_IBARAKI.CDS.2373_mRNA and PetrimonasSp_IBARAKI.CDS.120 and PetrimonasSp_IBARAKI.CDS.46_mRNA and PetrimonasSp_IBARAKI.CDS.1513 and PetrimonasSp_IBARAKI.CDS.1973 and PetrimonasSp_IBARAKI.CDS.120_mRNA and PetrimonasSp_IBARAKI.CDS.333_mRNA and PetrimonasSp_IBARAKI.CDS.2350 and PetrimonasSp_IBARAKI.CDS.2209 and PetrimonasSp_IBARAKI.CDS.1309 and PetrimonasSp_IBARAKI.CDS.866 and PetrimonasSp_IBARAKI.CDS.1410 and PetrimonasSp_IBARAKI.CDS.2068 and PetrimonasSp_IBARAKI.CDS.1775 and PetrimonasSp_IBARAKI.CDS.2212_mRNA and PetrimonasSp_IBARAKI.CDS.1885 and PetrimonasSp_IBARAKI.CDS.333 and PetrimonasSp_IBARAKI.CDS.2069 and PetrimonasSp_IBARAKI.CDS.742_mRNA and PetrimonasSp_IBARAKI.CDS.2356_mRNA and PetrimonasSp_IBARAKI.CDS.863_mRNA and PetrimonasSp_IBARAKI.CDS.139 and PetrimonasSp_IBARAKI.CDS.2477_mRNA and PetrimonasSp_IBARAKI.CDS.2029_mRNA and PetrimonasSp_IBARAKI.CDS.2213_mRNA and PetrimonasSp_IBARAKI.CDS.770_mRNA and PetrimonasSp_IBARAKI.CDS.1975_mRNA and PetrimonasSp_IBARAKI.CDS.498_mRNA and PetrimonasSp_IBARAKI.CDS.837 and PetrimonasSp_IBARAKI.CDS.2213 and PetrimonasSp_IBARAKI.CDS.864 and PetrimonasSp_IBARAKI.CDS.771_mRNA and PetrimonasSp_IBARAKI.CDS.1886_mRNA and PetrimonasSp_IBARAKI.CDS.2208_mRNA and PetrimonasSp_IBARAKI.CDS.2351_mRNA and PetrimonasSp_IBARAKI.CDS.742 and PetrimonasSp_IBARAKI.CDS.252_mRNA and PetrimonasSp_IBARAKI.CDS.252 and PetrimonasSp_IBARAKI.CDS.865_mRNA and PetrimonasSp_IBARAKI.CDS.1179 and PetrimonasSp_IBARAKI.CDS.862 and PetrimonasSp_IBARAKI.CDS.2031_mRNA and PetrimonasSp_IBARAKI.CDS.867 and PetrimonasSp_IBARAKI.CDS.867_mRNA and PetrimonasSp_IBARAKI.CDS.2373 and PetrimonasSp_IBARAKI.CDS.1443 and PetrimonasSp_IBARAKI.CDS.967_mRNA and PetrimonasSp_IBARAKI.CDS.332 and PetrimonasSp_IBARAKI.CDS.1775_mRNA and PetrimonasSp_IBARAKI.CDS.1886 and PetrimonasSp_IBARAKI.CDS.334_mRNA and PetrimonasSp_IBARAKI.CDS.1600 and PetrimonasSp_IBARAKI.CDS.1583 and PetrimonasSp_IBARAKI.CDS.2031 and PetrimonasSp_IBARAKI.CDS.1885_mRNA and PetrimonasSp_IBARAKI.CDS.2356 and PetrimonasSp_IBARAKI.CDS.2182 and PetrimonasSp_IBARAKI.CDS.2351 and PetrimonasSp_IBARAKI.CDS.2120 and PetrimonasSp_IBARAKI.CDS.335 and PetrimonasSp_IBARAKI.CDS.2069_mRNA and PetrimonasSp_IBARAKI.CDS.1882_mRNA and PetrimonasSp_IBARAKI.CDS.2357 and PetrimonasSp_IBARAKI.CDS.2411_mRNA and PetrimonasSp_IBARAKI.CDS.1585 and PetrimonasSp_IBARAKI.CDS.138_mRNA and PetrimonasSp_IBARAKI.CDS.2359_mRNA and PetrimonasSp_IBARAKI.CDS.2359 and PetrimonasSp_IBARAKI.CDS.2411 and PetrimonasSp_IBARAKI.CDS.2210_mRNA and PetrimonasSp_IBARAKI.CDS.864_mRNA and PetrimonasSp_IBARAKI.CDS.865 and PetrimonasSp_IBARAKI.CDS.2212 and PetrimonasSp_IBARAKI.CDS.334 and PetrimonasSp_IBARAKI.CDS.861 and PetrimonasSp_IBARAKI.CDS.2029 and PetrimonasSp_IBARAKI.CDS.138 and PetrimonasSp_IBARAKI.CDS.1584_mRNA and PetrimonasSp_IBARAKI.CDS.2030_mRNA and PetrimonasSp_IBARAKI.CDS.139_mRNA and PetrimonasSp_IBARAKI.CDS.2477 and PetrimonasSp_IBARAKI.CDS.496_mRNA and PetrimonasSp_IBARAKI.CDS.2211_mRNA and PetrimonasSp_IBARAKI.CDS.1974_mRNA and PetrimonasSp_IBARAKI.CDS.2350_mRNA and PetrimonasSp_IBARAKI.CDS.2067_mRNA and PetrimonasSp_IBARAKI.CDS.1600_mRNA and PetrimonasSp_IBARAKI.CDS.770 and PetrimonasSp_IBARAKI.CDS.768 and PetrimonasSp_IBARAKI.CDS.46 and PetrimonasSp_IBARAKI.CDS.1971_mRNA and PetrimonasSp_IBARAKI.CDS.863 and PetrimonasSp_IBARAKI.CDS.2182_mRNA and PetrimonasSp_IBARAKI.CDS.2208 and PetrimonasSp_IBARAKI.CDS.1584 and PetrimonasSp_IBARAKI.CDS.2055_mRNA and PetrimonasSp_IBARAKI.CDS.1586 and PetrimonasSp_IBARAKI.CDS.1974 and PetrimonasSp_IBARAKI.CDS.1884_mRNA and PetrimonasSp_IBARAKI.CDS.1882 and PetrimonasSp_IBARAKI.CDS.2211 and PetrimonasSp_IBARAKI.CDS.2372 and PetrimonasSp_IBARAKI.CDS.866_mRNA and PetrimonasSp_IBARAKI.CDS.497 and PetrimonasSp_IBARAKI.CDS.1975 and PetrimonasSp_IBARAKI.CDS.2067 and PetrimonasSp_IBARAKI.CDS.768_mRNA and PetrimonasSp_IBARAKI.CDS.2068_mRNA and PetrimonasSp_IBARAKI.CDS.2372_mRNA and PetrimonasSp_IBARAKI.CDS.2306_mRNA and PetrimonasSp_IBARAKI.CDS.2055 and PetrimonasSp_IBARAKI.CDS.861_mRNA and PetrimonasSp_IBARAKI.CDS.1970_mRNA and PetrimonasSp_IBARAKI.CDS.2306 and PetrimonasSp_IBARAKI.CDS.1883_mRNA and PetrimonasSp_IBARAKI.CDS.1884 and PetrimonasSp_IBARAKI.CDS.1970 and PetrimonasSp_IBARAKI.CDS.862_mRNA and PetrimonasSp_IBARAKI.CDS.2236 and PetrimonasSp_IBARAKI.CDS.967 and PetrimonasSp_IBARAKI.CDS.2210 and PetrimonasSp_IBARAKI.CDS.1309_mRNA and PetrimonasSp_IBARAKI.CDS.1308 and PetrimonasSp_IBARAKI.CDS.1883 and PetrimonasSp_IBARAKI.CDS.1585_mRNA and PetrimonasSp_IBARAKI.CDS.1971 and PetrimonasSp_IBARAKI.CDS.1512 and PetrimonasSp_IBARAKI.CDS.1308_mRNA and PetrimonasSp_IBARAKI.CDS.771 and PetrimonasSp_IBARAKI.CDS.2357_mRNA
   MetaNetX MNXR134852

12. GramNegativeBiomass
   0.0185166 DNA + 0.520917 Protein + 0.0580167 mRNA + 0.00665309 CoA + 0.00665309 ACP + 0.00665309 NAD + 0.00665309 NADP + 0.00665309 K+ + 0.00665309 Mg + 0.00665309 fe3 + 0.00665309 Ca2+ + 0.00665309 Cl- + 0.00665309 Co2+ + 0.00665309 Cu2+ + 0.00665309 FAD + 0.00665309 Fe2+ + 0.00665309 Mn2+ + 0.00665309 Sulfate + 0.00665309 Zn2+ + 0.00665309 Pyridoxal phosphate + 0.00665309 Riboflavin + 0.00665309 S-Adenosyl-L-methionine + 0.00665309 10-Formyltetrahydrofolate + 0.00665309 Tetrahydrofolate + 0.00665309 5-Methyltetrahydrofolate + 0.00665309 GSH + 0.00665309 Heme + 0.00665309 Siroheme + 0.00665309 Spermidine + 0.00665309 Putrescine + 0.00665309 TPP + 0.00665309 Ubiquinone-8 + 0.00665309 2-Demethylmenaquinone 8 + 0.00665309 Menaquinone 8 + 0.00665309 Calomide + 0.00665309 BIOT + 0.00665309 FMN + 0.00665309 UDP-N-acetylglucosamine + 0.0225795 Stearoylcardiolipin (B. subtilis) + 0.0225795 Phosphatidylglycerol dioctadecanoyl + 0.0225795 phosphatidylethanolamine dioctadecanoyl + 0.00300115 Stearoyllipoteichoic acid (n=24), linked, unsubstituted + 0.00300115 Stearoyllipoteichoic acid (n=24), linked, glucose substituted + 0.00300115 Stearoyllipoteichoic acid (n=24), linked, N-acetyl-D-glucosamine + 0.00300115 Stearoyllipoteichoic acid (n=24), linked, D-alanine substituted + 0.00300115 glycerol teichoic acid (n=45), linked, unsubstituted + 0.00300115 glycerol teichoic acid (n=45), linked, D-ala substituted + 0.00300115 glycerol teichoic acid (n=45), linked, glucose substituted + 0.00300115 tcam + 0.00300115 Bactoprenyl diphosphate + 0.00300115 Peptidoglycan polymer (n subunits) + 40 ATP + 40 H2O => 0.00665309 apo-ACP + 39.9933 Phosphate + 0.00665309 Dimethylbenzimidazole + 0.00665309 Cobinamide + 0.0120046 Peptidoglycan polymer (n-1 subunits) + 40 ADP + 40 H+ + Biomass  (cytosol)

13. Teichoic acid (glucose substituted) export, EC 3.6.3.40
   Prenol-45n teichoic acid-glucose substituted + Peptidoglycan polymer (n-1 subunits) <=> H+ + Undecaprenylphosphate + glycerol teichoic acid (n=45), linked, glucose substituted  (cytosol)
   Genes: PetrimonasSp_IBARAKI.CDS.76 and PetrimonasSp_IBARAKI.CDS.76_mRNA
   MetaNetX MNXR136196

14. Teichoic acid (unsubstituted) export, EC 3.6.3.40
   Prenol-45n teichoic acid + Peptidoglycan polymer (n-1 subunits) <=> H+ + Undecaprenylphosphate + glycerol teichoic acid (n=45), linked, unsubstituted  (cytosol)
   Genes: PetrimonasSp_IBARAKI.CDS.76 and PetrimonasSp_IBARAKI.CDS.76_mRNA
   MetaNetX MNXR136195

15. Teichoic acid (D-alanine substituted) export, EC 3.6.3.40
   Prenol-45n teichoic acid-alanine substituted + Peptidoglycan polymer (n-1 subunits) <=> H+ + Undecaprenylphosphate + glycerol teichoic acid (n=45), linked, D-ala substituted  (cytosol)
   Genes: PetrimonasSp_IBARAKI.CDS.76 and PetrimonasSp_IBARAKI.CDS.76_mRNA
   MetaNetX MNXR136197

16. Peptidoglycan subunit synthesis
   Undecaprenyl-diphospho-N-acetylmuramoyl--N-acetylglucosamine-L-ala-D-glu-meso-2-6-diaminopimeloyl-D-ala-D-ala + Peptidoglycan polymer (n-1 subunits) => Bactoprenyl diphosphate + Peptidoglycan polymer (n subunits)  (cytosol)
   MetaNetX MNXR136199

17. Gly-Leu aminopeptidase, EC 3.4.11.2
   H2O + Gly-Leu <=> Glycine + L-Leucine  (cytosol)
   Genes: PetrimonasSp_IBARAKI.CDS.1581 and PetrimonasSp_IBARAKI.CDS.1581_mRNA
   MetaNetX MNXR100349

18. aminopeptidase, EC 3.4.13.18
   H2O + Gly-Met <=> Glycine + L-Methionine  (cytosol)
   Genes: PetrimonasSp_IBARAKI.CDS.1581 and PetrimonasSp_IBARAKI.CDS.1581_mRNA
   Rhea 37324; MetaNetX MNXR123343

19. methionyl aminopeptidase
   H2O + gly-asn-L <=> Glycine + L-Asparagine  (cytosol)
   Genes: PetrimonasSp_IBARAKI.CDS.1581 and PetrimonasSp_IBARAKI.CDS.1581_mRNA
   MetaNetX MNXR137145

20. Threonine dehydrogenase
   NADH + Acetate + Glycine + 2 H+ => H2O + NAD + L-Threonine  (cytosol)
   MetaNetX MNXR137383

21. methionyl aminopeptidase
   H2O + ala-L-Thr-L <=> L-Alanine + L-Threonine  (cytosol)
   Genes: PetrimonasSp_IBARAKI.CDS.1581 and PetrimonasSp_IBARAKI.CDS.1581_mRNA
   MetaNetX MNXR137144

22. methionyl aminopeptidase
   H2O + ala-L-glu-L <=> L-Glutamate + L-Alanine  (cytosol)
   Genes: PetrimonasSp_IBARAKI.CDS.1581 and PetrimonasSp_IBARAKI.CDS.1581_mRNA
   MetaNetX MNXR137143

23. aminopeptidase, EC 3.4.13.18
   H2O + ala-L-asp-L <=> L-Alanine + L-Aspartate  (cytosol)
   Genes: PetrimonasSp_IBARAKI.CDS.1581 and PetrimonasSp_IBARAKI.CDS.1581_mRNA
   Rhea 37268; MetaNetX MNXR123344

24. aminopeptidase, EC 3.4.13.18
   H2O + Ala-His <=> L-Alanine + L-Histidine  (cytosol)
   Genes: PetrimonasSp_IBARAKI.CDS.1581 and PetrimonasSp_IBARAKI.CDS.1581_mRNA
   Rhea 37284; MetaNetX MNXR142490, MNXR123347

25. methionyl aminopeptidase
   H2O + H+ + met-L-ala-L <=> L-Alanine + L-Methionine  (cytosol)
   Genes: PetrimonasSp_IBARAKI.CDS.1581 and PetrimonasSp_IBARAKI.CDS.1581_mRNA
   MetaNetX MNXR137141

26. 5-methyl-3-hydroxy-hexanoyl-ACP hydro-lyase, EC 4.2.1.0
   5-methyl-3-hydroxy-hexanoyl-ACP <=> H2O + 5-methyl-trans-hex-2-enoyl-ACP  (cytosol)
   Genes: PetrimonasSp_IBARAKI.CDS.1198
   MetaNetX MNXR134883

27. 7-methyl-3-hydroxy-octanoyl-ACP hydro-lyase, EC 4.2.1.0
   7-methyl-3-hydroxy-octanoyl-ACP <=> H2O + 7-methyl-trans-oct-2-enoyl-ACP  (cytosol)
   Genes: PetrimonasSp_IBARAKI.CDS.1198
   MetaNetX MNXR134887

28. NAD kinase (dTTP), EC 2.7.1.23
   NAD + TTP => NADP + H+ + dTDP  (cytosol)
   Genes: PetrimonasSp_IBARAKI.CDS.786 and PetrimonasSp_IBARAKI.CDS.786_mRNA
   MetaNetX MNXR142368

29. palmitoyl-lipoteichoic acid synthesis (n=24), linked, N-acetylglucosamine substituted, EC 2.7.8.-
   24 UDP-N-acetylglucosamine + Palmitoyllipoteichoic acid (n=24), linked, unsubstituted <=> 24 UDP + Palmitoyllipoteichoic acid (n=24), linked, N-acetyl-D-glucosamine  (cytosol)
   Genes: PetrimonasSp_IBARAKI.CDS.1890_mRNA and PetrimonasSp_IBARAKI.CDS.1890
   MetaNetX MNXR136303

30. methionyl aminopeptidase
   H2O + gly-pro-L => Glycine + L-Proline  (cytosol)
   Genes: PetrimonasSp_IBARAKI.CDS.1581 and PetrimonasSp_IBARAKI.CDS.1581_mRNA
   MetaNetX MNXR137142

31. FACOAL150(anteiso), EC 6.2.1.3
   ATP + CoA + fa4 => PPi + AMP + fa4coa  (cytosol)
   Genes: PetrimonasSp_IBARAKI.CDS.942_mRNA and PetrimonasSp_IBARAKI.CDS.942 and PetrimonasSp_IBARAKI.CDS.1687 and PetrimonasSp_IBARAKI.CDS.1126_mRNA and PetrimonasSp_IBARAKI.CDS.1126 and PetrimonasSp_IBARAKI.CDS.1687_mRNA
   MetaNetX MNXR134816

32. isotetradecanoyl-phosphatidate cytidylyltransferase, EC 2.7.7.41
   CTP + 1,2-diisotetradecanoyl-sn-glycerol 3-phosphate => PPi + H+ + CDP-1,2-diisotetradecanoylglycerol  (cytosol)
   Genes: PetrimonasSp_IBARAKI.CDS.657_mRNA and PetrimonasSp_IBARAKI.CDS.657
   MetaNetX MNXR136218

33. isotetradecanoyl-CDPdiacylglycerol-serine O-phosphatidyltransferase, EC 2.7.8.8
   L-Serine + CDP-1,2-diisotetradecanoylglycerol => CMP + 2 H+ + Diisotetradecanoylphosphatidylserine  (cytosol)
   Genes: PetrimonasSp_IBARAKI.CDS.1741_mRNA and PetrimonasSp_IBARAKI.CDS.1741
   MetaNetX MNXR136224

34. isotetradecanoyl-phosphatidylserine decarboxylase, EC 4.1.1.65
   2 H+ + Diisotetradecanoylphosphatidylserine => CO2 + Diisotetradecanoylphosphatidylethanolamine  (cytosol)
   Genes: PetrimonasSp_IBARAKI.CDS.1740_mRNA and PetrimonasSp_IBARAKI.CDS.1740
   MetaNetX MNXR136230

35. isotetradecanoyl-CDPdiacylglycerol:sn-glycerol-3-phosphate 3-phosphatidyltransferase, EC 2.7.8.5
   Glycerol-3-phosphate + CDP-1,2-diisotetradecanoylglycerol <=> CMP + Diisotetradecanoylphosphatidylglycerophosphate  (cytosol)
   Genes: PetrimonasSp_IBARAKI.CDS.2432_mRNA and PetrimonasSp_IBARAKI.CDS.2432
   MetaNetX MNXR136257

36. anteisopentadecanoyl-lipoteichoic acid synthesis (n=24), linked, N-acetylglucosamine substituted, EC 2.7.8.-
   24 UDP-N-acetylglucosamine + Anteisopentadecanoyllipoteichoic acid (n=24), linked, unsubstituted <=> 24 UDP + Anteisopentadecanoyllipoteichoic acid (n=24), linked, N-acetyl-D-glucosamine  (cytosol)
   Genes: PetrimonasSp_IBARAKI.CDS.1890_mRNA and PetrimonasSp_IBARAKI.CDS.1890
   MetaNetX MNXR136310

37. 11-methyl-3-hydroxy-dodecanoyl-ACP hydro-lyase, EC 4.2.1.0
   11-methyl-3-hydroxy-dodecanoyl-ACP <=> H2O + 11-methyl-trans-dodec-2-enoyl-ACP  (cytosol)
   Genes: PetrimonasSp_IBARAKI.CDS.1198
   MetaNetX MNXR134895

38. 14-methyl-3-hydroxy-hexa-decanoyl-ACP hydro-lyase, EC 4.2.1.0
   14-methyl-3-hydroxy-hexa-decanoyl-ACP <=> H2O + 14-methyl-trans-hexa-dec-2-enoyl-ACP  (cytosol)
   Genes: PetrimonasSp_IBARAKI.CDS.1198
   MetaNetX MNXR134878

39. aminopeptidase, EC 3.4.13.18
   H2O + Ala-Leu => L-Alanine + L-Leucine  (cytosol)
   Genes: PetrimonasSp_IBARAKI.CDS.1581 and PetrimonasSp_IBARAKI.CDS.1581_mRNA
   Rhea 37292; MetaNetX MNXR123348

40. 15-methyl-3-hydroxy-hexa-decanoyl-ACP hydro-lyase, EC 4.2.1.0
   15-methyl-3-hydroxy-hexa-decanoyl-ACP <=> H2O + 15-methyl-trans-hexa-dec-2-enoyl-ACP  (cytosol)
   Genes: PetrimonasSp_IBARAKI.CDS.1198
   MetaNetX MNXR134903

41. FACOAL170(anteiso), EC 6.2.1.3
   ATP + CoA + fa12 => PPi + AMP + fa12coa  (cytosol)
   Genes: PetrimonasSp_IBARAKI.CDS.942_mRNA and PetrimonasSp_IBARAKI.CDS.942 and PetrimonasSp_IBARAKI.CDS.1687 and PetrimonasSp_IBARAKI.CDS.1126_mRNA and PetrimonasSp_IBARAKI.CDS.1126 and PetrimonasSp_IBARAKI.CDS.1687_mRNA
   MetaNetX MNXR134819

42. anteisopentadecanoyl-phosphatidate cytidylyltransferase, EC 2.7.7.41
   CTP + 1,2-dianteisopentadecanoyl-sn-glycerol 3-phosphate => PPi + H+ + CDP-1,2-dianteisopentadecanoylglycerol  (cytosol)
   Genes: PetrimonasSp_IBARAKI.CDS.657_mRNA and PetrimonasSp_IBARAKI.CDS.657
   MetaNetX MNXR136220

43. anteisopentadecanoyl-CDPdiacylglycerol-serine O-phosphatidyltransferase, EC 2.7.8.8
   L-Serine + CDP-1,2-dianteisopentadecanoylglycerol => CMP + 2 H+ + Dianteisopentadecanoylphosphatidylserine  (cytosol)
   Genes: PetrimonasSp_IBARAKI.CDS.1741_mRNA and PetrimonasSp_IBARAKI.CDS.1741
   MetaNetX MNXR136226

44. anteisopentadecanoyl-phosphatidylserine decarboxylase, EC 4.1.1.65
   2 H+ + Dianteisopentadecanoylphosphatidylserine => CO2 + Dianteisopentadecanoylphosphatidylethanolamine  (cytosol)
   Genes: PetrimonasSp_IBARAKI.CDS.1740_mRNA and PetrimonasSp_IBARAKI.CDS.1740
   MetaNetX MNXR136232

45. anteisopentadecanoyl-CDPdiacylglycerol:sn-glycerol-3-phosphate 3-phosphatidyltransferase, EC 2.7.8.5
   Glycerol-3-phosphate + CDP-1,2-dianteisopentadecanoylglycerol <=> CMP + Dianteisopentadecanoylphosphatidylglycerophosphate  (cytosol)
   Genes: PetrimonasSp_IBARAKI.CDS.2432_mRNA and PetrimonasSp_IBARAKI.CDS.2432
   MetaNetX MNXR136259

46. anteisoheptadecanoyl-phosphatidate cytidylyltransferase, EC 2.7.7.41
   CTP + 1,2-dianteisoheptadecanoyl-sn-glycerol 3-phosphate => PPi + H+ + CDP-1,2-dianteisoheptadecanoylglycerol  (cytosol)
   Genes: PetrimonasSp_IBARAKI.CDS.657_mRNA and PetrimonasSp_IBARAKI.CDS.657
   MetaNetX MNXR136217

47. anteisoheptadecanoyl-CDPdiacylglycerol-serine O-phosphatidyltransferase, EC 2.7.8.8
   L-Serine + CDP-1,2-dianteisoheptadecanoylglycerol => CMP + 2 H+ + Dianteisoheptadecanoylphosphatidylserine  (cytosol)
   Genes: PetrimonasSp_IBARAKI.CDS.1741_mRNA and PetrimonasSp_IBARAKI.CDS.1741
   MetaNetX MNXR136223

48. anteisoheptadecanoyl-phosphatidylserine decarboxylase, EC 4.1.1.65
   2 H+ + Dianteisoheptadecanoylphosphatidylserine => CO2 + Dianteisoheptadecanoylphosphatidylethanolamine  (cytosol)
   Genes: PetrimonasSp_IBARAKI.CDS.1740_mRNA and PetrimonasSp_IBARAKI.CDS.1740
   MetaNetX MNXR136229

49. anteisoheptadecanoyl-CDPdiacylglycerol:sn-glycerol-3-phosphate 3-phosphatidyltransferase, EC 2.7.8.5
   Glycerol-3-phosphate + CDP-1,2-dianteisoheptadecanoylglycerol <=> CMP + Dianteisoheptadecanoylphosphatidylglycerophosphate  (cytosol)
   Genes: PetrimonasSp_IBARAKI.CDS.2432_mRNA and PetrimonasSp_IBARAKI.CDS.2432
   MetaNetX MNXR136256

50. teichuronic acid (n=45), unlinked, GalNAc-GlcA repeated
   45 UDPglucuronate + 45 UDP-N-acetyl-D-galactosamine <=> 45 UDP + 45 UMP + teichuronic acid (GlcA + GalNac, 45 repeating unit)  (cytosol)
   Genes: PetrimonasSp_IBARAKI.CDS.1595
   MetaNetX MNXR136142

51. dCMP deaminase (CMP), EC 3.5.4.12
   NH3 + UMP => H2O + CMP + H+  (cytosol)
   MetaNetX MNXR96803

52. 10-methyl-3-hydroxy-dodecanoyl-ACP hydro-lyase, EC 4.2.1.0
   10-methyl-3-hydroxy-dodecanoyl-ACP <=> H2O + 10-methyl-trans-dodec-2-enoyl-ACP  (cytosol)
   Genes: PetrimonasSp_IBARAKI.CDS.1198
   MetaNetX MNXR134870

53. 3-Oxooctodecanoyl-ACP:malonyl-[acyl-carrier-protein] C-acyltransferase (decarboxylating), EC 2.3.1.0
   hexadecanoyl-acp + Malonyl-acyl-carrierprotein- => CO2 + ACP + 3-Oxooctodecanoyl-ACP  (cytosol)
   Genes: PetrimonasSp_IBARAKI.CDS.1944_mRNA and PetrimonasSp_IBARAKI.CDS.1944
   MetaNetX MNXR134955

54. isopentadecanoyl-lipoteichoic acid synthesis (n=24), linked, N-acetylglucosamine substituted, EC 2.7.8.-
   24 UDP-N-acetylglucosamine + Isopentadecanoyllipoteichoic acid (n=24), linked, unsubstituted <=> 24 UDP + Isopentadecanoyllipoteichoic acid (n=24), linked, N-acetyl-D-glucosamine  (cytosol)
   Genes: PetrimonasSp_IBARAKI.CDS.1890_mRNA and PetrimonasSp_IBARAKI.CDS.1890
   MetaNetX MNXR136309

55. DNA synthesis
   0.516638 dATP + 0.516638 dGTP + 0.516638 dCTP + 0.516638 TTP => DNA + 2.06655 PPi  (cytosol)
   Genes: PetrimonasSp_IBARAKI.CDS.2302_mRNA and PetrimonasSp_IBARAKI.CDS.1192_mRNA and PetrimonasSp_IBARAKI.CDS.1193_mRNA and PetrimonasSp_IBARAKI.CDS.2376 and PetrimonasSp_IBARAKI.CDS.1105 and PetrimonasSp_IBARAKI.CDS.1881 and PetrimonasSp_IBARAKI.CDS.1102 and PetrimonasSp_IBARAKI.CDS.2302 and PetrimonasSp_IBARAKI.CDS.47_mRNA and PetrimonasSp_IBARAKI.CDS.1105_mRNA and PetrimonasSp_IBARAKI.CDS.2206 and PetrimonasSp_IBARAKI.CDS.1193 and PetrimonasSp_IBARAKI.CDS.618_mRNA and PetrimonasSp_IBARAKI.CDS.1102_mRNA and PetrimonasSp_IBARAKI.CDS.47 and PetrimonasSp_IBARAKI.CDS.317 and PetrimonasSp_IBARAKI.CDS.119 and PetrimonasSp_IBARAKI.CDS.317_mRNA and PetrimonasSp_IBARAKI.CDS.2376_mRNA and PetrimonasSp_IBARAKI.CDS.1192 and PetrimonasSp_IBARAKI.CDS.618 and PetrimonasSp_IBARAKI.CDS.119_mRNA and PetrimonasSp_IBARAKI.CDS.1881_mRNA and PetrimonasSp_IBARAKI.CDS.2206_mRNA
   MetaNetX MNXR142134

56. FACOAL140(ISO), EC 6.2.1.3
   ATP + CoA + fa1 => PPi + AMP + fa1coa  (cytosol)
   Genes: PetrimonasSp_IBARAKI.CDS.942_mRNA and PetrimonasSp_IBARAKI.CDS.942 and PetrimonasSp_IBARAKI.CDS.1687 and PetrimonasSp_IBARAKI.CDS.1126_mRNA and PetrimonasSp_IBARAKI.CDS.1126 and PetrimonasSp_IBARAKI.CDS.1687_mRNA
   MetaNetX MNXR134815

57. trans-Octodec-2-enoyl-ACP hydro-lyase, EC 4.2.1.0
   3-Hydroxyoctodecanoyl-ACP <=> H2O + trans-Octodec-2-enoyl-ACP  (cytosol)
   Genes: PetrimonasSp_IBARAKI.CDS.1198
   MetaNetX MNXR134957

58. beta-glucosidase (methyl-alpha-D-glucoside), EC 3.2.1.21
   H2O + alpha-Methyl-D-glucoside <=> D-Glucose + Methanol  (cytosol)
   Genes: PetrimonasSp_IBARAKI.CDS.1616 and PetrimonasSp_IBARAKI.CDS.1616_mRNA
   MetaNetX MNXR96247

59. beta-glucosidase, EC 3.2.1.21
   H2O + beta-Methylglucoside <=> D-Glucose + Methanol  (cytosol)
   Genes: PetrimonasSp_IBARAKI.CDS.1616 and PetrimonasSp_IBARAKI.CDS.1616_mRNA
   MetaNetX MNXR96248

60. peptide-methionine:thioredoxin-disulfide S-oxidoreductase, EC 1.8.4.12
   H2O + trdox + Peptide-L-methionine <=> trdrd + Peptide-L-methionine (R)-S-oxide  (cytosol)
   Genes: PetrimonasSp_IBARAKI.CDS.1772_mRNA and PetrimonasSp_IBARAKI.CDS.1772
   KEGG R07607; MetaNetX MNXR111211

61. FACOAL170(ISO), EC 6.2.1.3
   ATP + CoA + fa11 => PPi + AMP + fa11coa  (cytosol)
   Genes: PetrimonasSp_IBARAKI.CDS.942_mRNA and PetrimonasSp_IBARAKI.CDS.942 and PetrimonasSp_IBARAKI.CDS.1687 and PetrimonasSp_IBARAKI.CDS.1126_mRNA and PetrimonasSp_IBARAKI.CDS.1126 and PetrimonasSp_IBARAKI.CDS.1687_mRNA
   MetaNetX MNXR134820

62. 4-methyl-3-hydroxy-hexanoyl-ACP hydro-lyase, EC 4.2.1.0
   4-methyl-3-hydroxy-hexanoyl-ACP <=> H2O + 4-methyl-trans-hex-2-enoyl-ACP  (cytosol)
   Genes: PetrimonasSp_IBARAKI.CDS.1198
   MetaNetX MNXR134858

63. FACOAL150(ISO), EC 6.2.1.3
   ATP + CoA + fa3 => PPi + AMP + fa3coa  (cytosol)
   Genes: PetrimonasSp_IBARAKI.CDS.942_mRNA and PetrimonasSp_IBARAKI.CDS.942 and PetrimonasSp_IBARAKI.CDS.1687 and PetrimonasSp_IBARAKI.CDS.1126_mRNA and PetrimonasSp_IBARAKI.CDS.1126 and PetrimonasSp_IBARAKI.CDS.1687_mRNA
   MetaNetX MNXR134817

64. isopentadecanoyl-phosphatidate cytidylyltransferase, EC 2.7.7.41
   CTP + 1,2-diisopentadecanoyl-sn-glycerol 3-phosphate => PPi + H+ + CDP-1,2-diisopentadecanoylglycerol  (cytosol)
   Genes: PetrimonasSp_IBARAKI.CDS.657_mRNA and PetrimonasSp_IBARAKI.CDS.657
   MetaNetX MNXR136219

65. isopentadecanoyl-CDPdiacylglycerol:sn-glycerol-3-phosphate 3-phosphatidyltransferase, EC 2.7.8.5
   Glycerol-3-phosphate + CDP-1,2-diisopentadecanoylglycerol <=> CMP + Diisopentadecanoylphosphatidylglycerophosphate  (cytosol)
   Genes: PetrimonasSp_IBARAKI.CDS.2432_mRNA and PetrimonasSp_IBARAKI.CDS.2432
   MetaNetX MNXR136258

66. isopentadecanoyl-CDPdiacylglycerol-serine O-phosphatidyltransferase, EC 2.7.8.8
   L-Serine + CDP-1,2-diisopentadecanoylglycerol => CMP + 2 H+ + Diisopentadecanoylphosphatidylserine  (cytosol)
   Genes: PetrimonasSp_IBARAKI.CDS.1741_mRNA and PetrimonasSp_IBARAKI.CDS.1741
   MetaNetX MNXR136225

67. isopentadecanoyl-phosphatidylserine decarboxylase, EC 4.1.1.65
   2 H+ + Diisopentadecanoylphosphatidylserine => CO2 + Diisopentadecanoylphosphatidylethanolamine  (cytosol)
   Genes: PetrimonasSp_IBARAKI.CDS.1740_mRNA and PetrimonasSp_IBARAKI.CDS.1740
   MetaNetX MNXR136231

68. isohexadecanoyl-lipoteichoic acid synthesis (n=24), linked, N-acetylglucosamine substituted, EC 2.7.8.-
   24 UDP-N-acetylglucosamine + Isohexadecanoyllipoteichoic acid (n=24), linked, unsubstituted <=> 24 UDP + Isohexadecanoyllipoteichoic acid (n=24), linked, N-acetyl-D-glucosamine  (cytosol)
   Genes: PetrimonasSp_IBARAKI.CDS.1890_mRNA and PetrimonasSp_IBARAKI.CDS.1890
   MetaNetX MNXR136311

69. 1,4-alpha-glucan-branching enzyme
   Phosphate + Glycogen <=> Glucose-1-phosphate + glycogen(n-1)  (cytosol)
   Genes: PetrimonasSp_IBARAKI.CDS.1147_mRNA and PetrimonasSp_IBARAKI.CDS.1424_mRNA and PetrimonasSp_IBARAKI.CDS.1148_mRNA and PetrimonasSp_IBARAKI.CDS.1424 and PetrimonasSp_IBARAKI.CDS.1147 and PetrimonasSp_IBARAKI.CDS.1148
   MetaNetX MNXR135018

70. mRNA synthesis
   0.524959 ATP + 0.647183 GTP + 0.398729 CTP + 0.430787 UTP => mRNA + 2.00166 PPi  (cytosol)
   Genes: PetrimonasSp_IBARAKI.CDS.331 and PetrimonasSp_IBARAKI.CDS.1578 and PetrimonasSp_IBARAKI.CDS.1587 and PetrimonasSp_IBARAKI.CDS.453 and PetrimonasSp_IBARAKI.CDS.453_mRNA and PetrimonasSp_IBARAKI.CDS.1945 and PetrimonasSp_IBARAKI.CDS.1945_mRNA and PetrimonasSp_IBARAKI.CDS.1578_mRNA and PetrimonasSp_IBARAKI.CDS.41_mRNA and PetrimonasSp_IBARAKI.CDS.1587_mRNA and PetrimonasSp_IBARAKI.CDS.1340_mRNA and PetrimonasSp_IBARAKI.CDS.331_mRNA and PetrimonasSp_IBARAKI.CDS.2165 and PetrimonasSp_IBARAKI.CDS.2165_mRNA and PetrimonasSp_IBARAKI.CDS.1340 and PetrimonasSp_IBARAKI.CDS.2167_mRNA and PetrimonasSp_IBARAKI.CDS.41 and PetrimonasSp_IBARAKI.CDS.2167
   MetaNetX MNXR134851

71. myristoyl-lipoteichoic acid synthesis (n=24), linked, N-acetylglucosamine substituted, EC 2.7.8.-
   24 UDP-N-acetylglucosamine + Myristoyllipoteichoic acid (n=24), linked, unsubstituted <=> 24 UDP + Myristoyllipoteichoic acid (n=24), linked, N-acetyl-D-glucosamine  (cytosol)
   Genes: PetrimonasSp_IBARAKI.CDS.1890_mRNA and PetrimonasSp_IBARAKI.CDS.1890
   MetaNetX MNXR136304

72. protein-dithiol:NADP+ oxidoreductase, EC 1.8.1.8
   NADP + Protein dithiol <=> NADPH + H+ + Protein disulfide  (cytosol)
   Genes: PetrimonasSp_IBARAKI.CDS.2403_mRNA and PetrimonasSp_IBARAKI.CDS.2403
   Rhea 18756; KEGG R03914; MetaNetX MNXR108523

73. Cystathionine L-homocysteine-lyase (deaminating), EC 4.4.1.8
   H2O + Cystathionine => NH3 + Pyruvate + Homocysteine  (cytosol)
   Genes: PetrimonasSp_IBARAKI.CDS.1916 and PetrimonasSp_IBARAKI.CDS.1916_mRNA
   Rhea 13966; KEGG R01285; MetaNetX MNXR132627

74. isoheptadecanoyl-phosphatidate cytidylyltransferase, EC 2.7.7.41
   CTP + 1,2-diisoheptadecanoyl-sn-glycerol 3-phosphate => PPi + H+ + CDP-1,2-diisoheptadecanoylglycerol  (cytosol)
   Genes: PetrimonasSp_IBARAKI.CDS.657_mRNA and PetrimonasSp_IBARAKI.CDS.657
   MetaNetX MNXR136216

75. isoheptadecanoyl-CDPdiacylglycerol-serine O-phosphatidyltransferase, EC 2.7.8.8
   L-Serine + CDP-1,2-diisoheptadecanoylglycerol => CMP + 2 H+ + Diisoheptadecanoylphosphatidylserine  (cytosol)
   Genes: PetrimonasSp_IBARAKI.CDS.1741_mRNA and PetrimonasSp_IBARAKI.CDS.1741
   MetaNetX MNXR136222

76. isoheptadecanoyl-phosphatidylserine decarboxylase, EC 4.1.1.65
   2 H+ + Diisoheptadecanoylphosphatidylserine => CO2 + Diisoheptadecanoylphosphatidylethanolamine  (cytosol)
   Genes: PetrimonasSp_IBARAKI.CDS.1740_mRNA and PetrimonasSp_IBARAKI.CDS.1740
   MetaNetX MNXR136228

77. isoheptadecanoyl-CDPdiacylglycerol:sn-glycerol-3-phosphate 3-phosphatidyltransferase, EC 2.7.8.5
   Glycerol-3-phosphate + CDP-1,2-diisoheptadecanoylglycerol <=> CMP + Diisoheptadecanoylphosphatidylglycerophosphate  (cytosol)
   Genes: PetrimonasSp_IBARAKI.CDS.2432_mRNA and PetrimonasSp_IBARAKI.CDS.2432
   MetaNetX MNXR136255

78. isotetradecanoyl-lipoteichoic acid synthesis (n=24), linked, N-acetylglucosamine substituted, EC 2.7.8.-
   24 UDP-N-acetylglucosamine + Isotetradecanoyllipoteichoic acid (n=24), linked, unsubstituted <=> 24 UDP + Isotetradecanoyllipoteichoic acid (n=24), linked, N-acetyl-D-glucosamine  (cytosol)
   Genes: PetrimonasSp_IBARAKI.CDS.1890_mRNA and PetrimonasSp_IBARAKI.CDS.1890
   MetaNetX MNXR136308

79. trans,trans,cis-geranylgeranyl-diphosphate:isopentenyl-diphosphategeranylgeranylcistransferase, EC 2.5.1.31, 2.5.1.-
   Isopentenyldiphosphate + trans,trans,cis-Geranylgeranyl diphosphate => PPi + H+ + ditrans,dicis-Pentaprenyl diphosphate  (cytosol)
   Genes: PetrimonasSp_IBARAKI.CDS.1168 and PetrimonasSp_IBARAKI.CDS.1168_mRNA and PetrimonasSp_IBARAKI.CDS.2174_mRNA and PetrimonasSp_IBARAKI.CDS.2174
   KEGG R08748; MetaNetX MNXR112247

80. ditrans,dicis-pentaprenyl-diphosphate:isopentenyl-diphosphatepentaprenylcistransferase, EC 2.5.1.31, 2.5.1.-
   Isopentenyldiphosphate + ditrans,dicis-Pentaprenyl diphosphate => PPi + H+ + ditrans,tricis-Hexaprenyl diphosphate  (cytosol)
   Genes: PetrimonasSp_IBARAKI.CDS.1168 and PetrimonasSp_IBARAKI.CDS.1168_mRNA and PetrimonasSp_IBARAKI.CDS.2174_mRNA and PetrimonasSp_IBARAKI.CDS.2174
   KEGG R08749; MetaNetX MNXR112248

81. ditrans,tricis-hexaprenyl-diphosphate:isopentenyl-diphosphatehexaprenylcistransferase, EC 2.5.1.31, 2.5.1.-
   Isopentenyldiphosphate + ditrans,tricis-Hexaprenyl diphosphate => PPi + H+ + ditrans,tetracis-Heptaprenyl diphosphate  (cytosol)
   Genes: PetrimonasSp_IBARAKI.CDS.1168 and PetrimonasSp_IBARAKI.CDS.1168_mRNA and PetrimonasSp_IBARAKI.CDS.2174_mRNA and PetrimonasSp_IBARAKI.CDS.2174
   KEGG R08750; MetaNetX MNXR112249

82. ditrans,tetracis-heptaprenyl-diphosphate:isopentenyl-diphosphateheptaprenylcistransferase, EC 2.5.1.31, 2.5.1.-
   Isopentenyldiphosphate + ditrans,tetracis-Heptaprenyl diphosphate => PPi + H+ + ditrans,pentacis-Octaprenyl diphosphate  (cytosol)
   Genes: PetrimonasSp_IBARAKI.CDS.1168 and PetrimonasSp_IBARAKI.CDS.1168_mRNA and PetrimonasSp_IBARAKI.CDS.2174_mRNA and PetrimonasSp_IBARAKI.CDS.2174
   KEGG R08751; MetaNetX MNXR112250

83. ditrans,pentacis-octaprenyl-diphosphate:isopentenyl-diphosphateoctaprenylcistransferase, EC 2.5.1.31, 2.5.1.-
   Isopentenyldiphosphate + ditrans,pentacis-Octaprenyl diphosphate => PPi + H+ + ditrans,hexacis-Nonaprenyl diphosphate  (cytosol)
   Genes: PetrimonasSp_IBARAKI.CDS.1168 and PetrimonasSp_IBARAKI.CDS.1168_mRNA and PetrimonasSp_IBARAKI.CDS.2174_mRNA and PetrimonasSp_IBARAKI.CDS.2174
   KEGG R08752; MetaNetX MNXR112251

84. ditrans,hexacis-nonaprenyl-diphosphate:isopentenyl-diphosphatenonaprenylcistransferase, EC 2.5.1.31, 2.5.1.-
   Isopentenyldiphosphate + ditrans,hexacis-Nonaprenyl diphosphate => PPi + H+ + all trans Decaprenyl diphosphate  (cytosol)
   Genes: PetrimonasSp_IBARAKI.CDS.1168 and PetrimonasSp_IBARAKI.CDS.1168_mRNA and PetrimonasSp_IBARAKI.CDS.2174_mRNA and PetrimonasSp_IBARAKI.CDS.2174
   KEGG R08753; MetaNetX MNXR112252, MNXR139637

85. di-trans,poly-cis-decaprenyl-diphosphate:isopentenyl-diphosphate undecaprenylcistransferase, EC 2.5.1.31, 2.5.1.-
   Isopentenyldiphosphate + all trans Decaprenyl diphosphate => PPi + H+ + Bactoprenyl diphosphate  (cytosol)
   Genes: PetrimonasSp_IBARAKI.CDS.1168 and PetrimonasSp_IBARAKI.CDS.1168_mRNA and PetrimonasSp_IBARAKI.CDS.2174_mRNA and PetrimonasSp_IBARAKI.CDS.2174
   Rhea 18252; KEGG R07269; MetaNetX MNXR139515, MNXR110952

86. rxn04132
   H2O + 5-Hydroxyisourate => CO2 + H+ + (R)-Allantoin  (cytosol)
   KEGG R06063; MetaNetX MNXR110012

87. rxn04133
   H2O + 5-Hydroxyisourate => CO2 + H+ + Allantoin  (cytosol)
   KEGG R06064; MetaNetX MNXR134600, MNXR110013

88. RXN-13329
   NH3 + Glyoxalate => H2O + Iminoglycine  (cytosol)
   Rhea 33348, 33350; KEGG R10245; MetaNetX MNXR113603

89. Spermidine synthase
   S-Adenosyl-L-methionine + Putrescine => 5-Methylthioadenosine + CO2 + Spermidine  (cytosol)
   MetaNetX MNXR137342

90. rxn12008, EC 2.5.1.-
   all-trans-Heptaprenyl diphosphate + Isopentenyldiphosphate => Farnesylfarnesylgeraniol + PPi + H+  (cytosol)
   KEGG R05611; MetaNetX MNXR109713

91. stearoyl-cardiolipin synthase
   2 Phosphatidylglycerol dioctadecanoyl => Glycerol + Stearoylcardiolipin (B. subtilis)  (cytosol)
   MetaNetX MNXR136332

92. 5-methyltetrahydropteroyltri-l-glutamate synthesis
   Tetrahydropteroyltri-L-glutamate + NADH + L-Serine + H+ => 5-Methyltetrahydropteroyltri-L-glutamate + H2O + NAD + Glycine  (cytosol)
   MetaNetX MNXR136814

93. TECA4S
   H2O + 30 UDP-glucose + 30 UDP-N-acetyl-D-galactosamine => 30 UDP + 30 H+ + 30 UMP + tcam  (cytosol)

94. stearoyl-1-acylglycerol-3-phosphate O-acyltransferase, EC 2.3.1.51
   1-octadecanoyl-sn-glycerol 3-phosphate + H+ + strcoa => CoA + 1,2-dioctadecanoyl-sn-glycerol 3-phosphate  (cytosol)
   MetaNetX MNXR136209

95. L-methionine S-oxide reductase (H2O2)
   H2O + L-Methionine S-oxide => H2O2 + L-Methionine  (cytosol)

96. stearoyl-UDP-glucosyltransferase (monoglucosyl)
   1,2-Diacyl-sn-glycerol dioctadecanoyl + UDP-glucose => Monoglucosyl-1,2 distearoylglycerol + UDP  (cytosol)
   MetaNetX MNXR136278

97. stearoyl-UDP-glucosyltransferase (diglucosyl)
   UDP-glucose + Monoglucosyl-1,2 distearoylglycerol => UDP + Diglucosyl-1,2 distearoylglycerol  (cytosol)
   MetaNetX MNXR136269

98. stearoyl-lipoteichoic acid synthesis (n=24), linked, unsubstituted, EC 2.7.8.12
   24 CDPglycerol + Diglucosyl-1,2 distearoylglycerol => 24 CMP + 24 H+ + Stearoyllipoteichoic acid (n=24), linked, unsubstituted  (cytosol)
   MetaNetX MNXR136287

99. stearoyl-lipoteichoic acid synthesis (n=24), linked, N-acetylglucosamine substituted, EC 2.7.8.-
   24 UDP-N-acetylglucosamine + Stearoyllipoteichoic acid (n=24), linked, unsubstituted <=> 24 UDP + Stearoyllipoteichoic acid (n=24), linked, N-acetyl-D-glucosamine  (cytosol)
   Genes: PetrimonasSp_IBARAKI.CDS.1890_mRNA and PetrimonasSp_IBARAKI.CDS.1890
   MetaNetX MNXR136305

100. stearoyl-lipoteichoic acid synthesis (n=24), linked, glucose substituted, EC 2.4.1.52
   24 UDP-glucose + Stearoyllipoteichoic acid (n=24), linked, unsubstituted => 24 UDP + Stearoyllipoteichoic acid (n=24), linked, glucose substituted  (cytosol)
   MetaNetX MNXR136296

101. stearoyl-lipoteichoic acid synthesis (n=24), unlinked, D-alanine substituted
   24 ATP + 24 D-Alanine + Stearoyllipoteichoic acid (n=24), linked, unsubstituted => 24 PPi + 24 AMP + 48 H+ + Stearoyllipoteichoic acid (n=24), linked, D-alanine substituted  (cytosol)
   MetaNetX MNXR136314

102. menaquinone biosynthesis protein-related, EC 2.5.1.64, 4.1.3.-, 4.1.1.71
   Isochorismate + 2-Oxoglutarate + H+ => SHCHC + CO2 + Pyruvate  (cytosol)
   MetaNetX MNXR134758

103. Glucosamine-6-phosphate deaminase
   NH3 + D-fructose-6-phosphate => H2O + D-Glucosamine1-phosphate  (cytosol)
   MetaNetX MNXR142526

104. sirohydrochlorin dehydrogenase (NAD)
   NAD + Precorrin 2 => NADH + 2 H+ + sirohydrochlorin 2  (cytosol)
   MetaNetX MNXR104374

105. CDP-glycerol:poly(glycerophosphate) glycerophosphotransferase, EC 2.7.8.12
   45 CDPglycerol + N-Acetyl-beta-D-mannosaminyl-1,4-N-acetyl-D- glucosaminyldiphosphoundecaprenol => 45 CMP + 45 H+ + Prenol-45n teichoic acid  (cytosol)
   MetaNetX MNXR136194

106. Poly(glycerol-phosphate) alpha-glucosyltransferase, EC 2.4.1.52
   45 UDP-glucose + Prenol-45n teichoic acid => 45 UDP + Prenol-45n teichoic acid-glucose substituted  (cytosol)
   MetaNetX MNXR102559

107. D-alanine-poly(phosphoribitol) ligase, EC 6.1.1.13
   45 ATP + 45 D-Alanine + Prenol-45n teichoic acid => 45 PPi + 45 AMP + 90 H+ + Prenol-45n teichoic acid-alanine substituted  (cytosol)
   MetaNetX MNXR136193

Genes: PetrimonasSp_IBARAKI.CDS.942_mRNA, PetrimonasSp_IBARAKI.CDS.942, PetrimonasSp_IBARAKI.CDS.1687, PetrimonasSp_IBARAKI.CDS.1126_mRNA, PetrimonasSp_IBARAKI.CDS.1126, PetrimonasSp_IBARAKI.CDS.1687_mRNA, PetrimonasSp_IBARAKI.CDS.1741_mRNA, PetrimonasSp_IBARAKI.CDS.1741, PetrimonasSp_IBARAKI.CDS.2432_mRNA, PetrimonasSp_IBARAKI.CDS.2432, PetrimonasSp_IBARAKI.CDS.657_mRNA, PetrimonasSp_IBARAKI.CDS.657, PetrimonasSp_IBARAKI.CDS.1581, PetrimonasSp_IBARAKI.CDS.1581_mRNA, PetrimonasSp_IBARAKI.CDS.1198, PetrimonasSp_IBARAKI.CDS.786, PetrimonasSp_IBARAKI.CDS.786_mRNA, PetrimonasSp_IBARAKI.CDS.1890_mRNA, PetrimonasSp_IBARAKI.CDS.1890, PetrimonasSp_IBARAKI.CDS.1168, PetrimonasSp_IBARAKI.CDS.1168_mRNA, PetrimonasSp_IBARAKI.CDS.2174_mRNA, PetrimonasSp_IBARAKI.CDS.2174, PetrimonasSp_IBARAKI.CDS.1740_mRNA, PetrimonasSp_IBARAKI.CDS.1740, PetrimonasSp_IBARAKI.CDS.76, PetrimonasSp_IBARAKI.CDS.76_mRNA, PetrimonasSp_IBARAKI.CDS.1411, PetrimonasSp_IBARAKI.CDS.496, PetrimonasSp_IBARAKI.CDS.2030, PetrimonasSp_IBARAKI.CDS.498, PetrimonasSp_IBARAKI.CDS.1411_mRNA, PetrimonasSp_IBARAKI.CDS.1443_mRNA, PetrimonasSp_IBARAKI.CDS.1972_mRNA, PetrimonasSp_IBARAKI.CDS.1410_mRNA, PetrimonasSp_IBARAKI.CDS.837_mRNA, PetrimonasSp_IBARAKI.CDS.1973_mRNA, PetrimonasSp_IBARAKI.CDS.1972, PetrimonasSp_IBARAKI.CDS.1179_mRNA, PetrimonasSp_IBARAKI.CDS.2373_mRNA, PetrimonasSp_IBARAKI.CDS.120, PetrimonasSp_IBARAKI.CDS.46_mRNA, PetrimonasSp_IBARAKI.CDS.1513, PetrimonasSp_IBARAKI.CDS.1973, PetrimonasSp_IBARAKI.CDS.120_mRNA, PetrimonasSp_IBARAKI.CDS.333_mRNA, PetrimonasSp_IBARAKI.CDS.2350, PetrimonasSp_IBARAKI.CDS.2209, PetrimonasSp_IBARAKI.CDS.1309, PetrimonasSp_IBARAKI.CDS.866, PetrimonasSp_IBARAKI.CDS.1410, PetrimonasSp_IBARAKI.CDS.2068, PetrimonasSp_IBARAKI.CDS.1775, PetrimonasSp_IBARAKI.CDS.2212_mRNA, PetrimonasSp_IBARAKI.CDS.1885, PetrimonasSp_IBARAKI.CDS.333, PetrimonasSp_IBARAKI.CDS.2069, PetrimonasSp_IBARAKI.CDS.742_mRNA, PetrimonasSp_IBARAKI.CDS.2356_mRNA, PetrimonasSp_IBARAKI.CDS.863_mRNA, PetrimonasSp_IBARAKI.CDS.139, PetrimonasSp_IBARAKI.CDS.2477_mRNA, PetrimonasSp_IBARAKI.CDS.2029_mRNA, PetrimonasSp_IBARAKI.CDS.2213_mRNA, PetrimonasSp_IBARAKI.CDS.770_mRNA, PetrimonasSp_IBARAKI.CDS.1975_mRNA, PetrimonasSp_IBARAKI.CDS.498_mRNA, PetrimonasSp_IBARAKI.CDS.837, PetrimonasSp_IBARAKI.CDS.2213, PetrimonasSp_IBARAKI.CDS.864, PetrimonasSp_IBARAKI.CDS.771_mRNA, PetrimonasSp_IBARAKI.CDS.1886_mRNA, PetrimonasSp_IBARAKI.CDS.2208_mRNA, PetrimonasSp_IBARAKI.CDS.2351_mRNA, PetrimonasSp_IBARAKI.CDS.742, PetrimonasSp_IBARAKI.CDS.252_mRNA, PetrimonasSp_IBARAKI.CDS.252, PetrimonasSp_IBARAKI.CDS.865_mRNA, PetrimonasSp_IBARAKI.CDS.1179, PetrimonasSp_IBARAKI.CDS.862, PetrimonasSp_IBARAKI.CDS.2031_mRNA, PetrimonasSp_IBARAKI.CDS.867, PetrimonasSp_IBARAKI.CDS.867_mRNA, PetrimonasSp_IBARAKI.CDS.2373, PetrimonasSp_IBARAKI.CDS.1443, PetrimonasSp_IBARAKI.CDS.967_mRNA, PetrimonasSp_IBARAKI.CDS.332, PetrimonasSp_IBARAKI.CDS.1775_mRNA, PetrimonasSp_IBARAKI.CDS.1886, PetrimonasSp_IBARAKI.CDS.334_mRNA, PetrimonasSp_IBARAKI.CDS.1600, PetrimonasSp_IBARAKI.CDS.1583, PetrimonasSp_IBARAKI.CDS.2031, PetrimonasSp_IBARAKI.CDS.1885_mRNA, PetrimonasSp_IBARAKI.CDS.2356, PetrimonasSp_IBARAKI.CDS.2182, PetrimonasSp_IBARAKI.CDS.2351, PetrimonasSp_IBARAKI.CDS.2120, PetrimonasSp_IBARAKI.CDS.335, PetrimonasSp_IBARAKI.CDS.2069_mRNA, PetrimonasSp_IBARAKI.CDS.1882_mRNA, PetrimonasSp_IBARAKI.CDS.2357, PetrimonasSp_IBARAKI.CDS.2411_mRNA, PetrimonasSp_IBARAKI.CDS.1585, PetrimonasSp_IBARAKI.CDS.138_mRNA, PetrimonasSp_IBARAKI.CDS.2359_mRNA, PetrimonasSp_IBARAKI.CDS.2359, PetrimonasSp_IBARAKI.CDS.2411, PetrimonasSp_IBARAKI.CDS.2210_mRNA, PetrimonasSp_IBARAKI.CDS.864_mRNA, PetrimonasSp_IBARAKI.CDS.865, PetrimonasSp_IBARAKI.CDS.2212, PetrimonasSp_IBARAKI.CDS.334, PetrimonasSp_IBARAKI.CDS.861, PetrimonasSp_IBARAKI.CDS.2029, PetrimonasSp_IBARAKI.CDS.138, PetrimonasSp_IBARAKI.CDS.1584_mRNA, PetrimonasSp_IBARAKI.CDS.2030_mRNA, PetrimonasSp_IBARAKI.CDS.139_mRNA, PetrimonasSp_IBARAKI.CDS.2477, PetrimonasSp_IBARAKI.CDS.496_mRNA, PetrimonasSp_IBARAKI.CDS.2211_mRNA, PetrimonasSp_IBARAKI.CDS.1974_mRNA, PetrimonasSp_IBARAKI.CDS.2350_mRNA, PetrimonasSp_IBARAKI.CDS.2067_mRNA, PetrimonasSp_IBARAKI.CDS.1600_mRNA, PetrimonasSp_IBARAKI.CDS.770, PetrimonasSp_IBARAKI.CDS.768, PetrimonasSp_IBARAKI.CDS.46, PetrimonasSp_IBARAKI.CDS.1971_mRNA, PetrimonasSp_IBARAKI.CDS.863, PetrimonasSp_IBARAKI.CDS.2182_mRNA, PetrimonasSp_IBARAKI.CDS.2208, PetrimonasSp_IBARAKI.CDS.1584, PetrimonasSp_IBARAKI.CDS.2055_mRNA, PetrimonasSp_IBARAKI.CDS.1586, PetrimonasSp_IBARAKI.CDS.1974, PetrimonasSp_IBARAKI.CDS.1884_mRNA, PetrimonasSp_IBARAKI.CDS.1882, PetrimonasSp_IBARAKI.CDS.2211, PetrimonasSp_IBARAKI.CDS.2372, PetrimonasSp_IBARAKI.CDS.866_mRNA, PetrimonasSp_IBARAKI.CDS.497, PetrimonasSp_IBARAKI.CDS.1975, PetrimonasSp_IBARAKI.CDS.2067, PetrimonasSp_IBARAKI.CDS.768_mRNA, PetrimonasSp_IBARAKI.CDS.2068_mRNA, PetrimonasSp_IBARAKI.CDS.2372_mRNA, PetrimonasSp_IBARAKI.CDS.2306_mRNA, PetrimonasSp_IBARAKI.CDS.2055, PetrimonasSp_IBARAKI.CDS.861_mRNA, PetrimonasSp_IBARAKI.CDS.1970_mRNA, PetrimonasSp_IBARAKI.CDS.2306, PetrimonasSp_IBARAKI.CDS.1883_mRNA, PetrimonasSp_IBARAKI.CDS.1884, PetrimonasSp_IBARAKI.CDS.1970, PetrimonasSp_IBARAKI.CDS.862_mRNA, PetrimonasSp_IBARAKI.CDS.2236, PetrimonasSp_IBARAKI.CDS.967, PetrimonasSp_IBARAKI.CDS.2210, PetrimonasSp_IBARAKI.CDS.1309_mRNA, PetrimonasSp_IBARAKI.CDS.1308, PetrimonasSp_IBARAKI.CDS.1883, PetrimonasSp_IBARAKI.CDS.1585_mRNA, PetrimonasSp_IBARAKI.CDS.1971, PetrimonasSp_IBARAKI.CDS.1512, PetrimonasSp_IBARAKI.CDS.1308_mRNA, PetrimonasSp_IBARAKI.CDS.771, PetrimonasSp_IBARAKI.CDS.2357_mRNA, PetrimonasSp_IBARAKI.CDS.1595, PetrimonasSp_IBARAKI.CDS.1944_mRNA, PetrimonasSp_IBARAKI.CDS.1944, PetrimonasSp_IBARAKI.CDS.2302_mRNA, PetrimonasSp_IBARAKI.CDS.1192_mRNA, PetrimonasSp_IBARAKI.CDS.1193_mRNA, PetrimonasSp_IBARAKI.CDS.2376, PetrimonasSp_IBARAKI.CDS.1105, PetrimonasSp_IBARAKI.CDS.1881, PetrimonasSp_IBARAKI.CDS.1102, PetrimonasSp_IBARAKI.CDS.2302, PetrimonasSp_IBARAKI.CDS.47_mRNA, PetrimonasSp_IBARAKI.CDS.1105_mRNA, PetrimonasSp_IBARAKI.CDS.2206, PetrimonasSp_IBARAKI.CDS.1193, PetrimonasSp_IBARAKI.CDS.618_mRNA, PetrimonasSp_IBARAKI.CDS.1102_mRNA, PetrimonasSp_IBARAKI.CDS.47, PetrimonasSp_IBARAKI.CDS.317, PetrimonasSp_IBARAKI.CDS.119, PetrimonasSp_IBARAKI.CDS.317_mRNA, PetrimonasSp_IBARAKI.CDS.2376_mRNA, PetrimonasSp_IBARAKI.CDS.1192, PetrimonasSp_IBARAKI.CDS.618, PetrimonasSp_IBARAKI.CDS.119_mRNA, PetrimonasSp_IBARAKI.CDS.1881_mRNA, PetrimonasSp_IBARAKI.CDS.2206_mRNA, PetrimonasSp_IBARAKI.CDS.1616, PetrimonasSp_IBARAKI.CDS.1616_mRNA, PetrimonasSp_IBARAKI.CDS.1772_mRNA, PetrimonasSp_IBARAKI.CDS.1772, PetrimonasSp_IBARAKI.CDS.1147_mRNA, PetrimonasSp_IBARAKI.CDS.1424_mRNA, PetrimonasSp_IBARAKI.CDS.1148_mRNA, PetrimonasSp_IBARAKI.CDS.1424, PetrimonasSp_IBARAKI.CDS.1147, PetrimonasSp_IBARAKI.CDS.1148, PetrimonasSp_IBARAKI.CDS.331, PetrimonasSp_IBARAKI.CDS.1578, PetrimonasSp_IBARAKI.CDS.1587, PetrimonasSp_IBARAKI.CDS.453, PetrimonasSp_IBARAKI.CDS.453_mRNA, PetrimonasSp_IBARAKI.CDS.1945, PetrimonasSp_IBARAKI.CDS.1945_mRNA, PetrimonasSp_IBARAKI.CDS.1578_mRNA, PetrimonasSp_IBARAKI.CDS.41_mRNA, PetrimonasSp_IBARAKI.CDS.1587_mRNA, PetrimonasSp_IBARAKI.CDS.1340_mRNA, PetrimonasSp_IBARAKI.CDS.331_mRNA, PetrimonasSp_IBARAKI.CDS.2165, PetrimonasSp_IBARAKI.CDS.2165_mRNA, PetrimonasSp_IBARAKI.CDS.1340, PetrimonasSp_IBARAKI.CDS.2167_mRNA, PetrimonasSp_IBARAKI.CDS.41, PetrimonasSp_IBARAKI.CDS.2167, PetrimonasSp_IBARAKI.CDS.2403_mRNA, PetrimonasSp_IBARAKI.CDS.2403, PetrimonasSp_IBARAKI.CDS.1916, PetrimonasSp_IBARAKI.CDS.1916_mRNA